beta-Alanine metabolism in Paracoccus denitrificans
Subsystem of Paracoccus_MinimalMedia_sMMO (Riemer1818/cattlelyst_models_2021), a genome-scale metabolic model of Paracoccus denitrificans. It holds 8 reactions and 27 genes.
The model file names no subsystems; reactions are grouped by the subsystem or pathway that their identifiers have in BiGG, VMH, KEGG or MetaCyc, so a group may be only a fragment of its pathway.

1. N-Acetyl-beta-alanine amidohydrolase (rxn00658_c0), EC 3.5.1.21
   H2O + N-Acetyl-beta-alanine ⇌ Acetate + beta-Alanine  (cytosol_0)
   Genes: fig|266.10.peg.2407

2. 3 aminopropanal NAD plus oxidoreductase (rxn00653_c0), EC 1.2.1.-, 1.2.1.19, 1.2.1.3
   NADH + 2 H+ + beta-Alanine ⇌ H2O + NAD + 3-Aminopropanal  (cytosol_0)
   Genes: fig|266.10.peg.2948 or fig|266.10.peg.3490 or fig|266.10.peg.3311 or fig|266.10.peg.3341 or fig|266.10.peg.5146 or fig|266.10.peg.1969 or fig|266.10.peg.4766 or fig|266.10.peg.4578 or fig|266.10.peg.1162 or fig|266.10.peg.1645 or fig|266.10.peg.157 or fig|266.10.peg.4902 or fig|266.10.peg.3106 or fig|266.10.peg.3242

3. Pantoate beta alanine ligase AMP forming (rxn01791_c0), EC 6.3.2.1
   ATP + beta-Alanine + Pantoate → PPi + AMP + 2 H+ + PAN  (cytosol_0)
   Genes: fig|266.10.peg.3940

4. beta-alanine:2-oxoglutarate aminotransferase (rxn00657_c0), EC 2.6.1.19, 2.6.1.55
   2-Oxoglutarate + beta-Alanine ⇌ L-Glutamate + 3-Oxopropanoate  (cytosol_0)

5. 3 Oxopropanoate NAD plus oxidoreductase decarboxylating CoA acetylating (rxn00501_c0), EC 1.2.1.18, 1.2.1.27
   NAD + CoA + 3-Oxopropanoate ⇌ NADH + CO2 + Acetyl-CoA  (cytosol_0)
   Genes: fig|266.10.peg.3637

6. rxn02261 (rxn02261_c0), EC 3.1.2.4
   CoA + 2 H+ + Hydracrylic acid ⇌ H2O + 3-Hydroxypropanoyl-CoA  (cytosol_0)
   Genes: fig|266.10.peg.3639

7. 3-Hydroxypropionyl-CoA hydro-lyase (rxn02181_c0), EC 4.2.1.116, 4.2.1.17
   3-Hydroxypropanoyl-CoA ⇌ H2O + Acrylyl-CoA  (cytosol_0)
   Genes: fig|266.10.peg.3361 or fig|266.10.peg.255 or fig|266.10.peg.657 or fig|266.10.peg.2053 or fig|266.10.peg.2321 or fig|266.10.peg.2924 or fig|266.10.peg.3257 or fig|266.10.peg.1388

8. beta alanyl CoA ammonia lyase acryloyl CoA forming (rxn02182_c0), EC 4.3.1.6
   beta-Alanyl-CoA ⇌ NH3 + Acrylyl-CoA  (cytosol_0)
   Genes: fig|266.10.peg.2702

Genes: fig|266.10.peg.3637, fig|266.10.peg.2407, fig|266.10.peg.3639, fig|266.10.peg.3361, fig|266.10.peg.255, fig|266.10.peg.657, fig|266.10.peg.2053, fig|266.10.peg.2321, fig|266.10.peg.2924, fig|266.10.peg.3257, fig|266.10.peg.1388, fig|266.10.peg.2702, fig|266.10.peg.2948, fig|266.10.peg.3490, fig|266.10.peg.3311, fig|266.10.peg.3341, fig|266.10.peg.5146, fig|266.10.peg.1969, fig|266.10.peg.4766, fig|266.10.peg.4578, fig|266.10.peg.1162, fig|266.10.peg.1645, fig|266.10.peg.157, fig|266.10.peg.4902, fig|266.10.peg.3106, fig|266.10.peg.3242, fig|266.10.peg.3940